Cardiolipin Biosynthesis CL(13:0/14:0/16:0/i-24:0) (SMP0225564)

Organism: Homo sapiens
Category: Metabolite Pathway / Metabolic

Summary
Cardiolipin (CL) is an important component of the inner mitochondrial membrane where it constitutes about 20% of the total lipid composition. It is essential for the optimal function of numerous enzymes that are involved in mitochondrial energy metabolism (Wikipedia). Cardiolipin biosynthesis occurs mainly in the mitochondria, but there also exists an alternative synthesis route for CDP-diacylglycerol that takes place in the endoplasmic reticulum. This second route may supplement this pathway. All membrane-localized enzymes are coloured dark green in the image. First, dihydroxyacetone phosphate (or glycerone phosphate) from glycolysis is used by the cytosolic enzyme glycerol-3-phosphate dehydrogenase [NAD(+)] to synthesize sn-glycerol 3-phosphate. Second, the mitochondrial outer membrane enzyme glycerol-3-phosphate acyltransferase esterifies an acyl-group to the sn-1 position of sn-glycerol 3-phosphate to form 1-acyl-sn-glycerol 3-phosphate (lysophosphatidic acid or LPA). Third, the enzyme 1-acyl-sn-glycerol-3-phosphate acyltransferase converts LPA into phosphatidic acid (PA or 1,2-diacyl-sn-glycerol 3-phosphate) by esterifying an acyl-group to the sn-2 position of the glycerol backbone. PA is then transferred to the inner mitochondrial membrane to continue cardiolipin synthesis. Fourth, magnesium-dependent phosphatidate cytidylyltransferase catalyzes the conversion of PA into CDP-diacylglycerol. Fifth, CDP-diacylglycerol--glycerol-3-phosphate 3-phosphatidyltransferase synthesizes phosphatidylglycerophosphate (PGP). Sixth, phosphatidylglycerophosphatase and protein-tyrosine phosphatase dephosphorylates PGP to form phosphatidylglycerol (PG). Last, cardiolipin synthase catalyzes the synthesis of cardiolipin by transferring a phosphatidyl group from a second CDP-diacylglycerol to PG. It requires a divalent metal cation cofactor.

Reactions among these elements
1. Dihydroxyacetone phosphate + NADH => Glycerol 3-phosphate + NAD; catalyst: Glycerol-3-phosphate dehydrogenase [NAD(+)], cytoplasmic (GPD1)

Proteins
Glycerol-3-phosphate dehydrogenase [NAD(+)], cytoplasmic (GPD1, P21695); 1-Acyl-sn-glycerol-3-phosphate acyltransferase epsilon (AGPAT5, Q9NUQ2); Phosphatidate cytidylyltransferase 2 (CDS2, O95674); CDP-diacylglycerol--glycerol-3-phosphate 3-phosphatidyltransferase, mitochondrial (PGS1, Q32NB8); Phosphatidylglycerophosphatase and protein-tyrosine phosphatase 1 (PTPMT1, Q8WUK0); Cardiolipin synthase (CRLS1, Q9UJA2); Glycerol-3-phosphate acyltransferase

Genes in the diagram
GPAM

Metabolites
Coenzyme A; Cytidine monophosphate; Cytidine triphosphate; Dihydroxyacetone phosphate; Glycerol 3-phosphate; Hydrogen Ion; NAD; NADH; PG(16:0/16:0); Phosphate; Pyrophosphate; Tetradecanoyl-CoA ; Tridecanoyl-CoA; Water

References
PMID 16678169, PMID 21173190, PMID 22409430, PMID 18238778, PMID 16460752, PMID 24549054, PMID 7772607, PMID 14702039, PMID 17974005